Starch and sucrose metabolism in Enterococcus faecalis B1249
Subsystem of AGORA2 Enterococcus faecalis B1249, a genome-scale metabolic model of Enterococcus faecalis B1249, version 2.01. It holds 10 reactions and 12 genes.

reaction | equation | compartment | EC | gene rule | PMID
BGLA: 1,4-beta-D-Glucan glucohydrolase | cellobiose + Water => 2 D-glucose | cytosol | 3.2.1.21 | SO3_RS12355 or SO3_RS11220 or SO3_RS14130 or SO3_RS12380 | -
MADGBG: beta-glucosidase (methyl-alpha-D-glucoside) | Water + alpha-Methyl-D-glucoside <=> D-glucose + methanol | cytosol | 3.2.1.21 | SO3_RS11220 or SO3_RS12380 or SO3_RS14130 or SO3_RS12355 | -
MBDGBG: beta-glucosidase | Water + beta-Methylglucoside <=> D-glucose + methanol | cytosol | 3.2.1.21 | SO3_RS12355 or SO3_RS11220 or SO3_RS12380 or SO3_RS14130 | -
MLTP4: Maltose phosphorylase | Maltose + hydrogenphosphate <=> beta D-Glucose 1-phosphate + D-glucose | cytosol | 2.4.1.8 | unknown gene and SO3_RS10915 | -
TREGLUDR2: alpha,alpha-Trehalose:orthophosphate beta-D-glucosyltransferase | hydrogenphosphate + Trehalose <=> beta D-Glucose 1-phosphate + D-glucose | cytosol | 2.4.1.64 | SO3_RS10915 and unknown gene | -
FFSD: beta-fructofuranosidase | Water + Sucrose 6-phosphate => D-Fructose + D-Glucose 6-phosphate | cytosol | 3.2.1.26 | - | -
TRE6PPGT: trehalose 6-phosphate:phosphate b-D-glucosyltransferase | hydrogenphosphate + alpha,alpha-Trehalose 6-phosphate <=> D-Glucose 1-phosphate + D-Glucose 6-phosphate | cytosol | 2.4.1.216 | SO3_RS04970 | -
MALT: Alpha-Glucosidase | Water + Maltose => 2 D-glucose | cytosol | 3.2.1.20 | SO3_RS12905 or SO3_RS15150 | -
MALT6PH: maltose-6-phosphate hydrolase | Water + Maltose 6-phosphate => D-Glucose 6-phosphate + D-glucose | cytosol | 3.2.1.122 | - | -
MALTATr: maltose O-acetyltransferase | Acetyl-CoA + Maltose <=> Acetyl-maltose + Coenzyme A | cytosol | 2.3.1.79 | SO3_RS06780 or SO3_RS04020 or SO3_RS11515 or SO3_RS20275 | -

Genes: SO3_RS12355, SO3_RS11220, SO3_RS14130, SO3_RS12380, SO3_RS12905, SO3_RS15150, SO3_RS06780, SO3_RS04020, SO3_RS11515, SO3_RS20275, SO3_RS10915, SO3_RS04970